Nucleotide interconversion in Ruminococcus sp. 5_1_39BFAA
Subsystem of MegaModel for ASV00044;seqs=695095;samples=947 from 1 members (ModelSEED/MicrobiomeNotebooks), a genome-scale metabolic model of Ruminococcus sp. 5_1_39BFAA. It holds 11 reactions and 13 genes.
The model file names no subsystems; reactions are grouped by the subsystem or pathway that their identifiers have in BiGG, VMH, KEGG or MetaCyc, so a group may be only a fragment of its pathway.

1. adenylate kinase (dTTP)
   dTTP + AMP ⇌ dTDP + ADP  (cytosol)
   Genes: 457412.4.2821_17.peg

2. adenylate kinase (dUTP)
   dUTP + AMP ⇌ dUDP + ADP  (cytosol)
   Genes: 457412.4.2821_17.peg

3. ATP:dUMP Phosphotransferase, EC 3.2.1.18
   ATP + dUMP ⇌ ADP + dUDP  (cytosol)
   Genes: 457412.4.peg.2952

4. adenylate kinase (CTP)
   CTP + AMP ⇌ CDP + ADP  (cytosol)
   Genes: 457412.4.2821_17.peg

5. adenylate kinase (dATP)
   dATP + AMP ⇌ dADP + ADP  (cytosol)
   Genes: 457412.4.2821_17.peg

6. ATP:AMP Phosphotransferase Ec:2.7.4.11
   ATP + dAMP(2-) ⇌ ADP + dADP  (cytosol)
   Genes: 457412.4.peg.2821

7. adenylate kinase (dCTP)
   dCTP + AMP ⇌ dCDP + ADP  (cytosol)
   Genes: 457412.4.2821_17.peg

8. adenylate kinase (dGTP)
   dGTP + AMP ⇌ dGDP + ADP  (cytosol)
   Genes: 457412.4.2821_17.peg

9. ITPcytidine 5-phosphotransferase, EC 2.7.4.14
   ITP(3-) + Cytidine → IDP(3-) + CMP + H+  (cytosol)
   Genes: 457412.4.peg.119 or 457412.4.peg.2354 or 457412.4.peg.2446 or 457412.4.peg.2472 or 457412.4.peg.2516 or 457412.4.peg.2954 or 457412.4.peg.3002 or 457412.4.peg.811 or 457412.4.peg.978

10. UTPcytidine 5-phosphotransferase, EC 2.7.1.48
   Cytidine + UTP → UDP + CMP + H+  (cytosol)
   Genes: 457412.4.peg.2936

11. Uridine triphosphate:AMP phosphotransferase, EC 2.7.4.10
   AMP + UTP ⇌ ADP + UDP  (cytosol)
   Genes: 457412.4.2821_17.peg